Phospholipid Biosynthesis CL(15:0/15:0/16:1(9Z)/20:1(13Z)) (PW760683)

Organism: Escherichia coli
Category: Metabolic

Summary
Phospholipids are membrane components in E. coli. The major phospholipids of E. coli are phosphatidylethanolamine, phosphatidylglycerol and cardiolipin. All phospholipids contain sn-glycerol-3-phosphate esterified with fatty acids at the sn-1 and sn-2 positions. The reaction starts from a glycerone phosphate (dihydroxyacetone phosphate) produced in glycolysis. The glycerone phosphate is transformed to a sn-glycerol 3-phosphate (glycerol 3 phosphate) by NADPH driven glycerol-3-phosphate dehydrogenase. Sn-glycerol 3-phosphate is transformed to a 1-acyl-sn-glycerol 3-phosphate(1-oleyl-2-lyso-phosphatidate , 1-palmitoylglycerol 3-phosphate , 1-stearoyl-sn-glycerol 3-phosphate). This can be achieve by a sn-glycerol-3-phosphate 1-0-acyltransferase that interacts either with a long-chain acyl-CoA or with an acyl-[acp]. The 1-acyl-sn-glycerol 3-phosphate is transformed into a 1,2-diacyl-sn-glycerol 3-phosphate through a 1-acylglycerol-3-phosphate O-acyltransferase. This compound is then converted into a CPD-diacylglycerol through a CTP (phosphatidate cytididyltransferase. CPD-diacylglycerol can be transformed either to a L-1-phosphatidylserine or a L-1-phosphatidylglycerol-phosphate through a phosphatidylserine synthase or a phosphatidylglycerophosphate synthase respectively. The L-1-phosphatidylserine transforms into L-1-phosphatidylethanolamine through a phosphatidylserine decarboxylase, o the other hand L-1-phosphatidylglycerol-phosphate gets transformed into a L-1-phosphatidyl-glycerol through a phosphatidylglycerophosphatase. These 2 products combines produce a cardiolipin and a ethanolamine. The L-1 phosphatidyl-glycerol can also interact with cardiolipin synthase resulting in a glycerol and a cardiolipin.

Reactions among these elements
1. DG(15:0/15:0/0:0) + Hydrogen Ion + Cytidine triphosphate => CDP-DG(15:0/15:0) + Pyrophosphate; catalysed by CDP-diglyceride synthetase (cdsA)
2. CDP-DG(15:0/15:0) + L-Serine => Cytidine monophosphate + Hydrogen Ion + PS(15:0/15:0); catalysed by phosphatidylserine synthase (pssA)
3. PS(15:0/15:0) + Hydrogen Ion => Carbon dioxide + PE(15:0/15:0); catalysed by phosphatidylserine decarboxylase (psd)
4. Dihydroxyacetone phosphate + Hydrogen Ion + NADPH => NADP + Glycerol 3-phosphate; catalysed by glycerol-3-phosphate dehydrogenase (aerobic) (gpsA)
5. CDP-DG(15:0/15:0) + Glycerol 3-phosphate => PGP(15:0/15:0) + Hydrogen Ion + Cytidine monophosphate; catalysed by CDP-diacylglycerol--glycerol-3-phosphate 3-phosphatidyltransferase, phosphatidylglycerophosphate synthase (pgsA)
6. PGP(15:0/15:0) + Water => PG(15:0/15:0) + Phosphate; catalysed by phosphatidylglycerophosphatase  (pgpB, pgpA)
7. Pentadecanoyl-CoA + Glycerol 3-phosphate => Coenzyme A + LysoPA(15:0/0:0); catalysed by Glycerol-3-phosphate acyltransferase, glycerol-3-phosphate acyltransferase (plsB)

Proteins
Glycerol-3-phosphate dehydrogenase [NAD(P)+] (gpsA, P0A6S7); Glycerol-3-phosphate acyltransferase (plsB, P0A7A7); 1-acyl-sn-glycerol-3-phosphate acyltransferase (plsC, P26647); Phosphatidate cytidylyltransferase (cdsA, P0ABG1); CDP-diacylglycerol--serine O-phosphatidyltransferase (pssA, P23830); Phosphatidylserine decarboxylase proenzyme (psd, P0A8K1); CDP-diacylglycerol--glycerol-3-phosphate 3-phosphatidyltransferase (pgsA, P0ABF8); Phosphatidylglycerophosphatase B (pgpB, P0A924); Phosphatidylglycerophosphatase A (pgpA, P18200); Cardiolipin synthase C (clsC, P75919)

Metabolites
Carbon dioxide; CDP-DG(15:0/15:0); Coenzyme A; Cytidine monophosphate; Cytidine triphosphate; DG(15:0/15:0/0:0); Dihydroxyacetone phosphate; Ethanolamine; Glycerol 3-phosphate; Hydrogen Ion; L-Serine; LysoPA(15:0/0:0); NADP; NADPH; PE(15:0/15:0); Pentadecanoyl-CoA; PG(15:0/15:0); PGP(15:0/15:0); Phosphate; PS(15:0/15:0); Pyrophosphate; Water

References
PMID 26443744